One subsystem of 28129.60 (emmamglass/PATHGENN), a genome-scale metabolic model of Prevotella denticola: 3 reactions and 2 genes.
The model file names no subsystems; reactions are grouped by the subsystem or pathway that their identifiers have in BiGG, VMH, KEGG or MetaCyc, so a group may be only a fragment of its pathway.
Gene identifiers with a prefix, such as ctc:CTC_01387, appear to be sequence matches in KEGG and can belong to other species.

1. Acyl-Coa Oxidase, EC 1.3.3.6
   Hexanoyl-CoA + O2 -> (2E)-Hexenoyl-CoA + H2O2  (cytosol)
   Genes: ctc:CTC_01387 or lbi:LEPBI_I1259

2. Acyl-Coa Oxidase, EC 1.3.3.6
   Myristoyl-CoA + O2 -> (2E)-Tetradecenoyl-CoA + H2O2  (cytosol)
   Genes: lbi:LEPBI_I1259

3. Acyl-Coa Oxidase, EC 1.3.3.6
   O2 + Palmitoyl-CoA -> (2E)-Hexadecenoyl-CoA + H2O2  (cytosol)
   Genes: lbi:LEPBI_I1259

Subsystem: fatty acid beta-oxidation II (peroxisome)